Pathway: Metabolic pathways - Zootoca vivipara (common lizard) (part 13 of 13)
KEGG pathway zvi01100
Organism: Zootoca vivipara (common lizard) (Eukaryotes > Animals > Reptiles > Squamata)
Projected from a reference pathway through KEGG orthologs, so not all of it need apply to this organism.

Further reactions
- trans-3-Chloroacrylic acid <=> trans-3-Chloroallyl aldehyde. trans-3-Chloroallyl aldehyde + H2O <=> trans-3-Chloroacrylic acid + 2 H+ (R05237, EC 1.2.1.3). Catalysed by aldehyde dehydrogenase (NAD+): ALDH2, ALDH16A1, ALDH3A2.
- trans-3-Chloroallyl aldehyde <=> trans-3-Chloro-2-propene-1-ol. trans-3-Chloro-2-propene-1-ol + NAD+ <=> trans-3-Chloroallyl aldehyde + NADH + H+ (R05233, EC 1.1.1.1). Catalysed by S-(hydroxymethyl)glutathione dehydrogenase / alcohol dehydrogenase: ADH5.
- cis-3-Chloroacrylic acid <=> cis-3-Chloroallyl aldehyde. cis-3-Chloroallyl aldehyde + H2O <=> cis-3-Chloroacrylic acid + 2 H+ (R05238, EC 1.2.1.3). Catalysed by aldehyde dehydrogenase (NAD+): ALDH2, ALDH16A1, ALDH3A2.
- cis-3-Chloroallyl aldehyde <=> cis-3-Chloro-2-propene-1-ol. cis-3-Chloro-2-propene-1-ol + NAD+ <=> cis-3-Chloroallyl aldehyde + NADH + H+ (R05234, EC 1.1.1.1). Catalysed by S-(hydroxymethyl)glutathione dehydrogenase / alcohol dehydrogenase: ADH5.
- Chloroacetic acid <=> Chloroacetaldehyde. Chloroacetaldehyde + NAD+ + H2O <=> Chloroacetic acid + NADH + H+ (R05286, EC 1.2.1.3). Catalysed by aldehyde dehydrogenase (NAD+): ALDH2, ALDH16A1, ALDH3A2.
- Reduced riboflavin <=> Riboflavin. Reduced riboflavin + NADP+ <=> Riboflavin + NADPH + H+ (R05707, EC 1.5.1.30). Catalysed by biliverdin reductase / flavin reductase: 118078075, BLVRB.
- 1-Phosphatidyl-1D-myo-inositol 3,5-bisphosphate <=> 1-Phosphatidyl-1D-myo-inositol 3-phosphate. ATP + 1-Phosphatidyl-1D-myo-inositol 3-phosphate <=> ADP + 1-Phosphatidyl-1D-myo-inositol 3,5-bisphosphate (R05802, EC 2.7.1.150). Catalysed by 1-phosphatidylinositol-3-phosphate 5-kinase: PIKFYVE (118096450).
- Sialyl-Tn antigen <=> Tn antigen. CMP-N-acetylneuraminate + Tn antigen <=> CMP + Sialyl-Tn antigen (R05911, EC 2.4.3.3). Catalysed by alpha-N-acetylgalactosaminide alpha-2,6-sialyltransferase (sialyltransferase 7A): ST6GALNAC1.
- GT1aalpha <=> GD1a. CMP-N-acetylneuraminate + GD1a <=> CMP + GT1aalpha (R05945). Catalysed by N-acetylgalactosaminide alpha-2,6-sialyltransferase (sialyltransferase 7F): ST6GALNAC6 (118077775).
- GQ1balpha <=> GT1b. CMP-N-acetylneuraminate + GT1b <=> CMP + GQ1balpha (R05951). Catalysed by N-acetylgalactosaminide alpha-2,6-sialyltransferase (sialyltransferase 7F): ST6GALNAC6.
- GD1a <=> GM1b. CMP-N-acetylneuraminate + GM1b <=> CMP + GD1a (R05959, EC 2.4.3.7). Catalysed by N-acetylgalactosaminide alpha-2,6-sialyltransferase (sialyltransferase 7C): ST6GALNAC3; N-acetylgalactosaminide alpha-2,6-sialyltransferase (sialyltransferase 7D): ST6GALNAC4; N-acetylgalactosaminide alpha-2,6-sialyltransferase (sialyltransferase 7E): ST6GALNAC5 (118088383); N-acetylgalactosaminide alpha-2,6-sialyltransferase (sialyltransferase 7F): ST6GALNAC6.
- Forssman antigen <=> Globoside. UDP-N-acetyl-D-galactosamine + Globoside <=> UDP + Forssman antigen (R05965, EC 2.4.1.88). Catalysed by globoside alpha-N-acetylgalactosaminyltransferase: GBGT1.
- Forssman antigen <=> Globoside. H2O + Forssman antigen <=> N-Acetyl-D-galactosamine + Globoside (R05966, EC 3.2.1.49). Catalysed by alpha-N-acetylgalactosaminidase: NAGA (118090684), 118092720.
- Globo-H <=> Galactosylgloboside. GDP-L-fucose + Galactosylgloboside <=> GDP + Globo-H (R05968, EC 2.4.1.69). Catalysed by galactoside 2-L-fucosyltransferase 1/2: 118078806, 118095493, 118095494, 118095495, 118095498, 118095499.
- Sialyl-3-paragloboside <=> IV3NeuAc,III3Fuc-nLc4Cer. GDP-L-fucose + Sialyl-3-paragloboside <=> GDP + IV3NeuAc,III3Fuc-nLc4Cer (R06075, EC 2.4.1.-). Catalysed by galactoside alpha-1,3-fucosyltransferase 4: FUT4; galactoside alpha-1,3-fucosyltransferase 7: 118078577.
- L-Allothreonine <=> Glycine. L-Allothreonine <=> Glycine + Acetaldehyde (R06171, EC 4.1.2.48). Catalysed by threonine aldolase: 118079725.
- Gal-TypeIIA glycolipid <=> Type IIIH glycolipid. GDP-L-fucose + Gal-TypeIIA glycolipid <=> GDP + Type IIIH glycolipid (R06031, EC 2.4.1.69). Catalysed by galactoside 2-L-fucosyltransferase 1/2: 118078806, 118095493, 118095494, 118095495, 118095498, 118095499.
- 20-HETE <=> Arachidonate. Arachidonate + [Reduced NADPH---hemoprotein reductase] + Oxygen <=> 20-HETE + [Oxidized NADPH---hemoprotein reductase] + H2O (R07041, EC 1.14.14.80). Catalysed by long-chain fatty acid omega-monooxygenase: CYP2U1 (118083336).
- 11H-14,15-EETA <=> 15(S)-HPETE. 15(S)-HPETE <=> 11H-14,15-EETA (R07043, EC 1.14.14.1). Catalysed by cytochrome P450 family 2 subfamily C: 118079426, 118079919, 118079920, 118079922, 118080863, 118080874; cytochrome P450 family 2 subfamily J: 118088450, 118088451, 118088452, 118088453, 118088455, 118088457.
- 15(S)-HPETE <=> (15S)-15-Hydroxy-5,8,11-cis-13-trans-eicosatetraenoate. 2 Glutathione + 15(S)-HPETE <=> Glutathione disulfide + (15S)-15-Hydroxy-5,8,11-cis-13-trans-eicosatetraenoate + H2O (R07035, EC 1.11.1.12). Catalysed by phospholipid-hydroperoxide glutathione peroxidase: GPX4.
- 15(S)-HPETE <=> 15H-11,12-EETA (R07042, EC 1.14.14.1). Catalysed by cytochrome P450 family 2 subfamily C: 118079426, 118079919, 118079920, 118079922, 118080863, 118080874; cytochrome P450 family 2 subfamily J: 118088450, 118088451, 118088452, 118088453, 118088455, 118088457.
- 15H-11,12-EETA <=> 11,12,15-THETA. 15H-11,12-EETA + H2O <=> 11,12,15-THETA (R07044, EC 1.14.14.1). Catalysed by cytochrome P450 family 2 subfamily J: 118088450, 118088451, 118088452, 118088453, 118088455, 118088457.
- 11H-14,15-EETA <=> 11,14,15-THETA. 11H-14,15-EETA + H2O <=> 11,14,15-THETA (R07045, EC 1.14.14.1). Catalysed by cytochrome P450 family 2 subfamily J: 118088450, 118088451, 118088452, 118088453, 118088455, 118088457.
- 19(S)-HETE <=> Arachidonate. Arachidonate + [Reduced NADPH---hemoprotein reductase] + Oxygen <=> 19(S)-HETE + [Oxidized NADPH---hemoprotein reductase] + H2O (R07046, EC 1.14.14.1, 1.14.14.80). Catalysed by cytochrome P450 family 2 subfamily J: 118088450, 118088451, 118088452, 118088453, 118088455, 118088457; long-chain fatty acid omega-monooxygenase: CYP2U1.
- 9(10)-EpOME <=> Linoleate. Linoleate + Oxygen + NADPH + H+ <=> 9(10)-EpOME + NADP+ + H2O (R07055, EC 1.14.14.1). Catalysed by cytochrome P450 family 2 subfamily C: 118079426, 118079919, 118079920, 118079922, 118080863, 118080874; cytochrome P450 family 2 subfamily J: 118088450, 118088451, 118088452, 118088453, 118088455, 118088457; cytochrome P450 family 3 subfamily A: 118077805, 118092624, 118092626, 118092751, 118092845, 118092916.
- 12(13)-EpOME <=> Linoleate. Linoleate + Oxygen + NADPH + H+ <=> 12(13)-EpOME + NADP+ + H2O (R07056, EC 1.14.14.1). Catalysed by cytochrome P450 family 2 subfamily C: 118079426, 118079919, 118079920, 118079922, 118080863, 118080874; cytochrome P450 family 2 subfamily J: 118088450, 118088451, 118088452, 118088453, 118088455, 118088457; cytochrome P450 family 3 subfamily A: 118077805, 118092624, 118092626, 118092751, 118092845, 118092916.
- 1-(1-Alkenyl)-sn-glycero-3-phosphoethanolamine <=> O-1-Alk-1-enyl-2-acyl-sn-glycero-3-phosphoethanolamine. O-1-Alk-1-enyl-2-acyl-sn-glycero-3-phosphoethanolamine + H2O <=> 1-(1-Alkenyl)-sn-glycero-3-phosphoethanolamine + Carboxylate (R07379, EC 3.1.1.4). Catalysed by secretory phospholipase A2: PLA2G3, PLA2G1B, LOC118076366, PLA2G12A, LOC118085264, LOC118086305, 118086806, LOC118086807, LOC118087393, LOC118087869, PLA2G10, PLA2G12B, PROCA1; phospholipase B1, membrane-associated: 118082692, PLB1; cytosolic phospholipase A2: 118075436, 118083493, 118083547, 118083562, 118083572, 118083582, 118083588, 118083601, PLA2G4F, 118087182, 118087251, PLA2G4A, 118094147, 118094148, 118094149; HRAS-like suppressor 3: 118075661, 118091976.
- 1-(1-Alkenyl)-sn-glycero-3-phosphoethanolamine <=> 1-(1-Alkenyl)-sn-glycerol. 1-(1-Alkenyl)-sn-glycero-3-phosphoethanolamine + H2O <=> 1-(1-Alkenyl)-sn-glycerol + Ethanolamine phosphate (R07380, EC 3.1.4.-). Catalysed by ectonucleotide pyrophosphatase/phosphodiesterase family member 6: ENPP6 (118083390).
- 1-(1-Alkenyl)-sn-glycero-3-phosphoethanolamine <=> 1-(1-Alkenyl)-sn-glycero-3-phosphate. 1-(1-Alkenyl)-sn-glycero-3-phosphoethanolamine + H2O <=> 1-(1-Alkenyl)-sn-glycero-3-phosphate + Ethanolamine (R07388, EC 3.1.4.39). Catalysed by ectonucleotide pyrophosphatase/phosphodiesterase family member 2: ENPP2 (118089876); lysophospholipase D: GDPD3 (118095319), GDPD1 (118097342).
- 9-cis-Retinol <=> 9-cis-Retinal. 9-cis-Retinol + NAD+ <=> 9-cis-Retinal + NADH + H+ (R08382, EC 1.1.1.315). Catalysed by 11-cis-retinol dehydrogenase / 3alpha-hydroxysteroid dehydrogenase: RDH5.
- 9-cis-Retinal <=> 9-cis-Retinoic acid. 9-cis-Retinal + Oxygen + H2O <=> 9-cis-Retinoic acid + Hydrogen peroxide (R08384, EC 1.2.3.1). Catalysed by aldehyde oxidase: LOC118095602, LOC118095633.
- 9-cis-Retinal <=> 9-cis-Retinoic acid. 9-cis-Retinal + NAD+ + H2O <=> 9-cis-Retinoic acid + NADH + H+ (R08385, EC 1.2.1.36). Catalysed by retinal dehydrogenase: ALDH1A1, ALDH1A2, ALDH1A3.
- 9-cis-Retinol <=> 9-cis-Retinal. 9-cis-Retinol + NADP+ <=> 9-cis-Retinal + NADPH + H+ (R08383, EC 1.1.1.-). Catalysed by retinol dehydrogenase 12: 118084346, 118084373.
- 5alpha-Pregnane-3,20-dione <=> Allopregnanolone. 5alpha-Pregnane-3,20-dione + NADPH + H+ <=> Allopregnanolone + NADP+ (R08957, EC 1.1.1.213). Catalysed by aldo-keto reductase family 1 member C3: 118090693, 118090694, 118090915.
- 5alpha-Pregnan-20alpha-ol-3-one <=> 5alpha-Pregnane-3alpha,20alpha-diol. 5alpha-Pregnan-20alpha-ol-3-one + NADPH + H+ <=> 5alpha-Pregnane-3alpha,20alpha-diol + NADP+ (R08960, EC 1.1.1.213). Catalysed by aldo-keto reductase family 1 member C3: 118090693, 118090694, 118090915.
- N-Acetyl-D-galactosamine <=> N-Acetyl-alpha-D-galactosamine 1-phosphate. N-Acetyl-D-galactosamine + ATP <=> N-Acetyl-alpha-D-galactosamine 1-phosphate + ADP (R08967, EC 2.7.1.157). Catalysed by N-acetylgalactosamine kinase: GALK2 (118092993).
- Links Long-chain acyl-CoA and CoA. Long-chain acyl-CoA + H2O <=> Long-chain fatty acid + CoA (R09450, EC 3.1.2.2). Catalysed by acyl-coenzyme A thioesterase 1/2/4: 118083522, 118083818, 118083823; acyl-coenzyme A thioesterase THEM4: 118076540; acyl-coenzyme A thioesterase 7: ACOT7; acyl-coenzyme A thioesterase MBLAC2: MBLAC2 (118076776).
- Prostaglandin F2alpha <=> Prostaglandin H2. Thioredoxin + Prostaglandin H2 <=> Thioredoxin disulfide + Prostaglandin F2alpha (R09506, EC 1.11.1.20). Catalysed by prostamide/prostaglandin F2alpha synthase: PRXL2B (118087844).
- FADH2 <=> FAD. FAD + NADPH + H+ <=> FADH2 + NADP+ (R09520, EC 1.5.1.30). Catalysed by biliverdin reductase / flavin reductase: 118078075, BLVRB.
- Phosphatidylinositol-3,4,5-trisphosphate <=> 1-Phosphatidyl-1D-myo-inositol 3,4-bisphosphate. Phosphatidylinositol-3,4,5-trisphosphate + H2O <=> 1-Phosphatidyl-1D-myo-inositol 3,4-bisphosphate + Orthophosphate (R09827, EC 3.1.3.36, 3.1.3.86). Catalysed by inositol polyphosphate 5-phosphatase INPP5B/F: OCRL, INPP5B; phosphatidylinositol-3,4,5-trisphosphate 5-phosphatase 1: INPP5D (118093789); phosphatidylinositol-3,4,5-trisphosphate 5-phosphatase 2: INPPL1 (118085073); inositol polyphosphate 5-phosphatase INPP5E: INPP5E; synaptojanin: SYNJ2, SYNJ1.
- Leukotriene C4 <=> Leukotriene D4. Leukotriene C4 + H2O <=> Leukotriene D4 + L-Glutamate (R09875, EC 3.4.19.14). Catalysed by gamma-glutamyltranspeptidase / glutathione hydrolase / leukotriene-C4 hydrolase: GGT5, GGT1.
- 2,3-Epoxymenaquinone <=> Menaquinol. 2,3-Epoxymenaquinone + Gla protein + H2O <=> Menaquinol + Gla protein precursor + CO2 + Oxygen (R09991, EC 4.1.1.90). Catalysed by vitamin K-dependent gamma-carboxylase: GGCX.
- 2,3-Epoxymenaquinone <=> Menaquinone. 2,3-Epoxymenaquinone + Dithiothreitol <=> Menaquinone + Oxidized dithiothreitol + H2O (R09992, EC 1.17.4.4). Catalysed by vitamin-K-epoxide reductase (warfarin-sensitive): VKORC1, VKORC1L1.
- Linamarin <=> Acetone cyanohydrin. Linamarin + H2O <=> Acetone cyanohydrin + beta-D-Glucose (R10040, EC 3.2.1.21). Catalysed by beta-glucosidase: 118087022; beta-glucosidase: LCTL.
- N-Acetylaspartylglutamylglutamate <=> N-Acetylaspartylglutamate. N-Acetylaspartylglutamylglutamate + H2O <=> N-Acetylaspartylglutamate + L-Glutamate (R10688, EC 3.4.17.21). Catalysed by glutamate carboxypeptidase II (folate hydrolase 1): FOLH1B (118085476).
- N-Acetylaspartylglutamate <=> N-Acetyl-L-aspartate. ATP + N-Acetyl-L-aspartate + L-Glutamate <=> ADP + Orthophosphate + N-Acetylaspartylglutamate (R10678, EC 6.3.2.41). Catalysed by beta-citrylglutamate/N-acetylaspartylglutamate synthase: RIMKLB.
- N-Acetylaspartylglutamate <=> N-Acetyl-L-aspartate. N-Acetylaspartylglutamate + H2O <=> N-Acetyl-L-aspartate + L-Glutamate (R10687, EC 3.4.17.21). Catalysed by glutamate carboxypeptidase II (folate hydrolase 1): FOLH1B.
- Very-long-chain (3R)-3-hydroxyacyl-CoA <=> Very-long-chain 3-oxoacyl-CoA. Very-long-chain (3R)-3-hydroxyacyl-CoA + NADP+ <=> Very-long-chain 3-oxoacyl-CoA + NADPH + H+ (R10826, EC 1.1.1.330). Catalysed by 17beta-estradiol 17-dehydrogenase / very-long-chain 3-oxoacyl-CoA reductase: HSD17B12.
- Very-long-chain (3R)-3-hydroxyacyl-CoA <=> Very-long-chain trans-2,3-dehydroacyl-CoA. Very-long-chain (3R)-3-hydroxyacyl-CoA <=> Very-long-chain trans-2,3-dehydroacyl-CoA + H2O (R10827, EC 4.2.1.134). Catalysed by very-long-chain (3R)-3-hydroxyacyl-CoA dehydratase: HACD2 (118091767), HACD1 (118091956), HACD3 (118092537), HACD4 (118097785).
- 1-Phosphatidyl-1D-myo-inositol 3,5-bisphosphate <=> 1-Phosphatidyl-1D-myo-inositol 5-phosphate. 1-Phosphatidyl-1D-myo-inositol 3,5-bisphosphate + H2O <=> 1-Phosphatidyl-1D-myo-inositol 5-phosphate + Orthophosphate (R10928, EC 3.1.3.95). Catalysed by myotubularin: MTM1; myotubularin-related protein 1/2: MTMR1 (118084032), MTMR2 (118084930); myotubularin-related protein 3/4: MTMR3 (118076414), MTMR4 (118096847); myotubularin-related protein 6/7/8: MTMR8 (118077596), MTMR7 (118084568), MTMR6 (118085347); myotubularin-related protein 14: MTMR14 (118080894).
- 1-Phosphatidyl-1D-myo-inositol 5-phosphate <=> 1-Phosphatidyl-D-myo-inositol 4,5-bisphosphate. ATP + 1-Phosphatidyl-1D-myo-inositol 5-phosphate <=> ADP + 1-Phosphatidyl-D-myo-inositol 4,5-bisphosphate (R05803, EC 2.7.1.149). Catalysed by 1-phosphatidylinositol-5-phosphate 4-kinase: PIP4K2C (118078597), PIP4K2A (118091966), PIP4K2B (118095915).
- (S)-2-Aminobutanoate <=> 2-Oxobutanoate. (S)-2-Aminobutanoate + 2-Oxoglutarate <=> 2-Oxobutanoate + L-Glutamate (R10991, EC 2.6.1.42). Catalysed by branched-chain amino acid aminotransferase: BCAT1, BCAT2.
- (S)-2-Aminobutanoate <=> 2-Oxobutanoate. L-Alanine + 2-Oxobutanoate <=> Pyruvate + (S)-2-Aminobutanoate (R10992, EC 2.6.1.44). Catalysed by alanine-glyoxylate transaminase / (R)-3-amino-2-methylpropionate-pyruvate transaminase: AGXT2.
- (S)-2-Aminobutanoate <=> gamma-L-Glutamyl-L-2-aminobutyrate. ATP + L-Glutamate + (S)-2-Aminobutanoate <=> ADP + Orthophosphate + gamma-L-Glutamyl-L-2-aminobutyrate (R10993, EC 6.3.2.2). Catalysed by glutamate---cysteine ligase catalytic subunit: GCLC, 118085721; glutamate---cysteine ligase regulatory subunit: GCLM.
- gamma-L-Glutamyl-L-2-aminobutyrate <=> Ophthalmate. ATP + gamma-L-Glutamyl-L-2-aminobutyrate + Glycine <=> ADP + Orthophosphate + Ophthalmate (R10994, EC 6.3.2.3). Catalysed by glutathione synthase: GSS.
- 1-Phosphatidyl-1D-myo-inositol 3,5-bisphosphate <=> 1-Phosphatidyl-1D-myo-inositol 3-phosphate. 1-Phosphatidyl-1D-myo-inositol 3,5-bisphosphate + H2O <=> 1-Phosphatidyl-1D-myo-inositol 3-phosphate + Orthophosphate (R12124, EC 3.1.3.-). Catalysed by phosphatidylinositol 3,5-bisphosphate 5-phosphatase: FIG4 (118082194).
- Polyprenol <=> Dolichol. Dolichol + NADP+ <=> Polyprenol + NADPH + H+ (R12299, EC 1.3.1.94). Catalysed by 3-oxo-5-alpha-steroid 4-dehydrogenase 3 / polyprenol reductase: SRD5A3.
- Dolichol <=> Dolichyl phosphate. CTP + Dolichol <=> CDP + Dolichyl phosphate (R01018, EC 2.7.1.108). Catalysed by dolichol kinase: DOLK (118083931).
- Dolichal <=> ditrans,polycis-Polyprenal. Dolichal + NADP+ <=> ditrans,polycis-Polyprenal + NADPH + H+ (R13444, EC 1.3.1.94). Catalysed by 3-oxo-5-alpha-steroid 4-dehydrogenase 3 / polyprenol reductase: SRD5A3.
- C22972 <=> C22966 + Hexadecanoic acid. C22972 + H2O <=> C22966 + Hexadecanoic acid (R12687, EC 3.-.-.-). Catalysed by GPI inositol-deacylase: PGAP1.
- C22966 <=> C22967. C22966 + H2O <=> C22967 + Unsaturated fatty acid (R13395, EC 3.1.1.-). Catalysed by post-GPI attachment to proteins factor 3: PGAP3.
- Daidzin <=> Daidzein. Daidzin + H2O <=> Daidzein + beta-D-Glucose (R13051, EC 3.2.1.21). Catalysed by beta-glucosidase: 118087022; beta-glucosidase: LCTL.
- Sialyl-3-paragloboside <=> IV4GalNAcb-SPG ganglioside. Sialyl-3-paragloboside + UDP-N-acetyl-D-galactosamine <=> IV4GalNAcb-SPG ganglioside + UDP (R13169, EC 2.4.1.165). Catalysed by beta-1,4-N-acetylgalactosaminyltransferase 2: B4GALNT2 (118094607).
- (GlcN)1 (Man)3 (EtN)2 (P)2 (protein)1 (Ino-P)1 <=> (GalNAc)1 (GlcN)1 (Man)3 (EtN)2 (P)2 (protein)1 (Ino-P)1. UDP-N-acetyl-D-galactosamine + G13046 <=> UDP + G13350 (R13390). Catalysed by post-GPI attachment to proteins factor 4: PGAP4 (118097739).
- (GalNAc)1 (GlcN)1 (Man)3 (EtN)2 (P)2 (protein)1 (Ino-P)1 <=> (Gal)1 (GalNAc)1 (GlcN)1 (Man)3 (EtN)2 (P)2 (protein)1 (Ino-P)1. UDP-D-galactose + G13350 <=> UDP + G13351 (R13391, EC 2.4.1.62). Catalysed by ganglioside galactosyltransferase: 118078050, B3GALT4.
- Acyl-[acyl-carrier protein] + Malonyl-[acyl-carrier protein] <=> 3-Oxoacyl-[acyl-carrier protein] + CO2 + Acyl-carrier protein (R02768, EC 2.3.1.179). Catalysed by 3-oxoacyl-[acyl-carrier-protein] synthase II: OXSM.

Other genes on the map
- UQCRFS1 (118087727): cytochrome b-c1 complex subunit Rieske, mitochondrial [K00411; EC 7.1.1.8]
- YC27_gp01 (24146109): cytochrome b [K00412]
- CYC1 (118089769): ubiquinol-cytochrome c reductase cytochrome c1 subunit [K00413]
- UQCRC1 (118080731): cytochrome b-c1 complex subunit 1, mitochondrial [K00414]
- UQCRC2 (118092918): cytochrome b-c1 complex subunit 2, mitochondrial [K00415]
- 118084572: cytochrome b-c1 complex subunit 6, mitochondrial-like [K00416]
- 118087666: cytochrome b-c1 complex subunit 6, mitochondrial-like [K00416]
- UQCRB (118089807): ubiquinol-cytochrome c reductase subunit 7 [K00417]
- UQCRQ (118076129): ubiquinol-cytochrome c reductase subunit 8 [K00418]
- UQCR10 (118075935): ubiquinol-cytochrome c reductase subunit 9 [K00419]
- SCD5 (118083809): stearoyl-CoA desaturase 5 [K00507; EC 1.14.19.1]
- SCD (118096241): acyl-CoA desaturase isoform X1 [K00507; EC 1.14.19.1]
- 118078071: galactosylgalactosylxylosylprotein 3-beta-glucuronosyltransferase 1-like [K00735; EC 2.4.1.135]
- 118085568: galactosylgalactosylxylosylprotein 3-beta-glucuronosyltransferase 1-like [K00735; EC 2.4.1.135]
- B3GAT1 (118097062): galactosylgalactosylxylosylprotein 3-beta-glucuronosyltransferase 1 [K00735; EC 2.4.1.135]
- ST6GAL2 (118085557): beta-galactoside alpha-2,6-sialyltransferase 2 [K00779; EC 2.4.3.1]
- ATP4A (118087382): potassium-transporting ATPase alpha chain 1 [K01542; EC 7.2.2.19]
- ATP4B (118084839): potassium-transporting ATPase subunit beta [K01543; EC 7.2.2.19]
- ATP12A (118096947): potassium-transporting ATPase alpha chain 2 isoform X1 [K01544; EC 7.2.2.19]
- GLCE (118092529): D-glucuronyl C5-epimerase isoform X1 [K01793; EC 5.1.3.17]
- YC27_gp09 (24146103): ATP synthase F0 subunit 8 [K02125]
- YC27_gp08 (24146079): ATP synthase F0 subunit 6 [K02126]
- ATP5PB (118089008): F-type H+-transporting ATPase subunit b [K02127]
- ATP5MC2 (118077034): F-type H+-transporting ATPase subunit c [K02128]
- ATP5MC3 (118094454): F-type H+-transporting ATPase subunit c [K02128]
- ATP5MC1 (118095379): F-type H+-transporting ATPase subunit c [K02128]
- ATP5ME (118097856): F-type H+-transporting ATPase subunit e [K02129]
- ATP5MF (118093323): F-type H+-transporting ATPase subunit f [K02130]
- ATP5PF (118084831): F-type H+-transporting ATPase subunit 6 [K02131]
- ATP5F1A (118077186): F-type H+-transporting ATPase subunit alpha [K02132]
- ATP5F1B (118079364): ATP synthase subunit beta, mitochondrial [K02133; EC 7.1.2.2]
- ATP5F1D (118087984): F-type H+-transporting ATPase subunit delta [K02134]
- 118079533: F-type H+-transporting ATPase subunit epsilon [K02135]
- ATP5F1E (118088372): F-type H+-transporting ATPase subunit epsilon [K02135]
- ATP5F1C (118091371): F-type H+-transporting ATPase subunit gamma [K02136]
- ATP5PO (118085197): F-type H+-transporting ATPase subunit O [K02137]
- ATP5PD (118079812): F-type H+-transporting ATPase subunit d [K02138]
- ATP5MG (118097398): F-type H+-transporting ATPase subunit g [K02140]
- ATP6V1H (118090088): V-type H+-transporting ATPase subunit H [K02144]
- 118075888: V-type proton ATPase catalytic subunit A-like [K02145; EC 7.1.2.2]
- ATP6V1A (118097619): V-type proton ATPase catalytic subunit A [K02145; EC 7.1.2.2]
- ATP6V0D1 (118086667): V-type H+-transporting ATPase subunit d [K02146]
- ATP6V0D2 (118090487): V-type H+-transporting ATPase subunit d [K02146]
- ATP6V1B1 (118079500): V-type proton ATPase subunit B, kidney isoform [K02147]
- ATP6V1B2 (118096955): V-type proton ATPase subunit B, brain isoform [K02147]
- ATP6V1C2 (118082387): V-type H+-transporting ATPase subunit C [K02148]
- ATP6V1C1 (118090255): V-type H+-transporting ATPase subunit C [K02148]
- ATP6V1D (118084419): V-type H+-transporting ATPase subunit D [K02149]
- ATP6V1E1 (118090947): V-type H+-transporting ATPase subunit E [K02150]
- ATP6V1F (118091470): V-type H+-transporting ATPase subunit F [K02151]
- ATP6V1G2 (118081040): V-type H+-transporting ATPase subunit G [K02152]
- ATP6V1G1 (118083976): V-type H+-transporting ATPase subunit G [K02152]
- ATP6V1G3 (118089046): V-type H+-transporting ATPase subunit G [K02152]
- ATP6V0E1 (118080300): V-type H+-transporting ATPase subunit e [K02153]
- 118093581: V-type H+-transporting ATPase subunit e [K02153]
- 118093892: V-type H+-transporting ATPase subunit e [K02153]
- ATP6V0A2 (118075715): V-type proton ATPase 116 kDa subunit a isoform X1 [K02154]
- TCIRG1 (118090301): V-type proton ATPase 116 kDa subunit a isoform X1 [K02154]
- ATP6V0A4 (118090930): V-type proton ATPase 116 kDa subunit a [K02154]
- ATP6V0A1 (118094250): V-type proton ATPase 116 kDa subunit a isoform X1 [K02154]
- ATP6V0C (118092577): V-type H+-transporting ATPase 16kDa proteolipid subunit [K02155]
- YC27_gp11 (24146100): cytochrome c oxidase subunit I [K02256; EC 7.1.1.9]
- COX11 (118079562): cytochrome c oxidase assembly protein COX11, mitochondrial [K02258]
- 118095057: cytochrome c oxidase copper chaperone-like isoform X1 [K02260]
- COX17 (118097874): cytochrome c oxidase copper chaperone [K02260]
- 118075331: LOW QUALITY PROTEIN: cytochrome c oxidase subunit 2-like [K02261]
- YC27_gp10 (24146102): cytochrome c oxidase subunit II [K02261]
- YC27_gp07 (24146080): cytochrome c oxidase subunit III [K02262]
- COX4I2 (118088131): cytochrome c oxidase subunit 4 isoform 1, mitochondrial [K02263]
- COX5A (118083695): cytochrome c oxidase subunit 5a [K02264]
- COX6A1 (118076406): cytochrome c oxidase subunit 6A1, mitochondrial [K02266]
- COX6B1 (118087230): cytochrome c oxidase subunit 6B1 [K02267]
- COX7B (118084530): cytochrome c oxidase subunit 7b [K02271]
- 118087184: cytochrome c oxidase subunit 7C, mitochondrial-like [K02272]
- GNPDA1 (118080330): glucosamine-6-phosphate isomerase 1 [K02564; EC 3.5.99.6]
- 118082848: glucosamine-6-phosphate isomerase 1-like [K02564; EC 3.5.99.6]
- GNPDA2 (118083837): glucosamine-6-phosphate isomerase 2 isoform X1 [K02564; EC 3.5.99.6]
- NDST1 (118080427): bifunctional heparan sulfate N-deacetylase\/N-sulfotransferase 1 [K02576; EC 3.5.1.-, 2.8.2.8]
- NDST2 (118096404): bifunctional heparan sulfate N-deacetylase\/N-sulfotransferase 2 [K02577; EC 3.5.1.-, 2.8.2.8]
- 118083364: bifunctional heparan sulfate N-deacetylase\/N-sulfotransferase 3 [K02578; EC 3.5.1.-, 2.8.2.8]
- NDST4 (118084073): bifunctional heparan sulfate N-deacetylase\/N-sulfotransferase 4 isoform X1 [K02579; EC 3.5.1.-, 2.8.2.8]
- SLC33A1 (118093731): acetyl-coenzyme A transporter 1 [K03372; EC 2.3.1.-]
- ATP6V0B (118089566): V-type H+-transporting ATPase 21kDa proteolipid subunit [K03661]
- 118090196: V-type H+-transporting ATPase 21kDa proteolipid subunit [K03661]
- 118091110: V-type H+-transporting ATPase S1 subunit [K03662]
- ATP6AP1 (118097478): V-type H+-transporting ATPase S1 subunit [K03662]
- ST3GAL6 (118084731): type 2 lactosamine alpha-2,3-sialyltransferase isoform X1 [K03792; EC 2.4.3.6]
- NDUFS4 (118077114): NADH dehydrogenase (ubiquinone) Fe-S protein 4 [K03937]
- NDUFS5 (118087791): NADH dehydrogenase (ubiquinone) Fe-S protein 5 [K03938]
- NDUFS6 (118090465): NADH dehydrogenase (ubiquinone) Fe-S protein 6 [K03939]
- NDUFV3 (118085474): NADH dehydrogenase (ubiquinone) flavoprotein 3 [K03944]
- NDUFA2 (118079343): NADH dehydrogenase (ubiquinone) 1 alpha subcomplex subunit 2 [K03946]
- NDUFA3 (118094246): NADH dehydrogenase [ubiquinone] 1 alpha subcomplex subunit 3 [K03947]
- COXFA4L2 (118078343): NADH dehydrogenase (ubiquinone) 1 alpha subcomplex subunit 4 [K03948]
- COXFA4 (118091638): NADH dehydrogenase (ubiquinone) 1 alpha subcomplex subunit 4 [K03948]
- NDUFA5 (118091477): NADH dehydrogenase (ubiquinone) 1 alpha subcomplex subunit 5 [K03949]
- NDUFA6 (118091461): NADH dehydrogenase (ubiquinone) 1 alpha subcomplex subunit 6 [K03950]
- NDUFA7 (118087966): NADH dehydrogenase (ubiquinone) 1 alpha subcomplex subunit 7 [K03951]
- NDUFA8 (118084420): NADH dehydrogenase (ubiquinone) 1 alpha subcomplex subunit 8 [K03952]
- NDUFA9 (118096441): NADH dehydrogenase (ubiquinone) 1 alpha subcomplex subunit 9 [K03953]
- NDUFA10 (118086433): NADH dehydrogenase (ubiquinone) 1 alpha subcomplex subunit 10 [K03954]
- NDUFAB1 (118092742): NADH dehydrogenase (ubiquinone) 1 alpha/beta subcomplex 1, acyl-carrier protein [K03955]
- NDUFA11 (118085928): NADH dehydrogenase (ubiquinone) 1 alpha subcomplex subunit 11 [K03956]
- 118080938: NADH dehydrogenase (ubiquinone) 1 beta subcomplex subunit 1 [K03957]
- NDUFB1 (118081083): NADH dehydrogenase (ubiquinone) 1 beta subcomplex subunit 1 [K03957]
- NDUFB2 (118090616): NADH dehydrogenase (ubiquinone) 1 beta subcomplex subunit 2 [K03958]
- NDUFB3 (118095846): NADH dehydrogenase (ubiquinone) 1 beta subcomplex subunit 3 [K03959]
- NDUFB4 (118075446): NADH dehydrogenase (ubiquinone) 1 beta subcomplex subunit 4 [K03960]
- NDUFB5 (118094037): NADH dehydrogenase (ubiquinone) 1 beta subcomplex subunit 5 [K03961]
- NDUFB6 (118097830): NADH dehydrogenase (ubiquinone) 1 beta subcomplex subunit 6 [K03962]
- NDUFB7 (118079967): NADH dehydrogenase (ubiquinone) 1 beta subcomplex subunit 7 [K03963]
- NDUFB8 (118096566): NADH dehydrogenase (ubiquinone) 1 beta subcomplex subunit 8 [K03964]
- NDUFB9 (118089873): NADH dehydrogenase (ubiquinone) 1 beta subcomplex subunit 9 [K03965]
- NDUFB10 (118092690): NADH dehydrogenase (ubiquinone) 1 beta subcomplex subunit 10 [K03966]
- NDUFC1 (118083413): NADH dehydrogenase (ubiquinone) 1 subunit C1 [K03967]
- NDUFC2 (118085681): NADH dehydrogenase (ubiquinone) 1 subunit C2 [K03968]
- GPAA1 (118089756): GPI-anchor transamidase subunit GAA1 [K05289]
- PIGK (118088201): GPI-anchor transamidase subunit K [K05290]
- PIGS (118097217): GPI-anchor transamidase subunit S [K05291]
- PIGT (118088462): GPI-anchor transamidase subunit T [K05292]
- PIGU (118088988): GPI-anchor transamidase subunit U [K05293]
- CYCS (118092242): cytochrome c, testis-specific [K08738]
- 118092772: cytochrome c, testis-specific [K08738]
- B4GALNT3 (118090793): beta-1,4-N-acetylgalactosaminyltransferase 3 isoform X1 [K09656; EC 2.4.1.244]
- B4GALNT4 (118088762): N-acetyl-beta-glucosaminyl-glycoprotein 4-beta-N-acetylgalactosaminyltransferase 1 isoform X1 [K09657; EC 2.4.1.244]
- CHST8 (118087978): carbohydrate 4-sulfotransferase 8 [K09672; EC 2.8.2.-]
- CHST10 (118085526): carbohydrate 3-sulfotransferase 10 [K09674; EC 2.8.2.-]
- B3GAT2 (118082766): galactosylgalactosylxylosylprotein 3-beta-glucuronosyltransferase 2 [K10157; EC 2.4.1.135]
- 118089033: acyl-CoA (8-3)-desaturase-like [K10224; EC 1.14.19.44]
- 118089041: acyl-CoA (8-3)-desaturase-like [K10224; EC 1.14.19.44]
- 118089045: acyl-CoA (8-3)-desaturase-like [K10224; EC 1.14.19.44]
- 118089057: acyl-CoA (8-3)-desaturase-like [K10224; EC 1.14.19.44]
- 118089062: acyl-CoA (8-3)-desaturase-like [K10224; EC 1.14.19.44]
- NDUFB11 (118097882): NADH dehydrogenase (ubiquinone) 1 beta subcomplex subunit 11 [K11351]
- NDUFA12 (118091399): NADH dehydrogenase (ubiquinone) 1 alpha subcomplex subunit 12 [K11352]
- NDUFA13 (118087941): NADH dehydrogenase (ubiquinone) 1 alpha subcomplex subunit 13 [K11353]
- PDHX (118085585): dihydrolipoamide dehydrogenase-binding protein of pyruvate dehydrogenase complex [K13997]
- PFKFB1 (118097638): LOW QUALITY PROTEIN: 6-phosphofructo-2-kinase\/fructose-2,6-bisphosphatase 1 [K19028; EC 2.7.1.105, 3.1.3.46]
- PFKFB2 (118088578): 6-phosphofructo-2-kinase\/fructose-2, 6-bisphosphatase 2 isoform X1 [K19029; EC 2.7.1.105, 3.1.3.46]
- PFKFB4 (118080645): 6-phosphofructo-2-kinase\/fructose-2, 6-bisphosphatase 4 isoform X1 [K19030; EC 2.7.1.105, 3.1.3.46]
- 118087238: fumarylacetoacetate hydrolase domain-containing protein 2-like isoform X1 [K29029; EC 5.3.2.2]

Modules complete in this genome
- Steroid hormone biosynthesis, cholesterol => pregnenolone => progesterone (M00107)
- Serine biosynthesis, glycerate-3P => serine (M00020)
- GABA (gamma-Aminobutyrate) shunt (M00027)
- Thyroid hormone biosynthesis, tyrosine => triiodothyronine/thyroxine (M00043)
- C10-C20 isoprenoid biosynthesis, non-plant eukaryotes (M00367)
- Urea cycle (M00029)
- Methionine degradation (M00035)
- Ubiquinone biosynthesis, eukaryotes, 4-hydroxybenzoate + polyprenyl-PP => ubiquinone (M00128)
- Ascorbate biosynthesis, animals, glucose-1P => ascorbate (M00129)
- Pyrimidine degradation, uracil => beta-alanine, thymine => 3-aminoisobutanoate (M00046)
- De novo purine biosynthesis, PRPP + glutamine => IMP (M00048)
- Adenine ribonucleotide biosynthesis, IMP => ADP,ATP (M00049)
- Guanine ribonucleotide biosynthesis, IMP => GDP,GTP (M00050)
- Pyrimidine ribonucleotide biosynthesis, UMP => UDP/UTP,CDP/CTP (M00052)
- Inositol phosphate metabolism, PI=> PIP2 => Ins(1,4,5)P3 => Ins(1,3,4,5)P4 (M00130)
- Inositol phosphate metabolism, Ins(1,3,4,5)P4 => Ins(1,3,4)P3 => myo-inositol (M00131)
- Inositol phosphate metabolism, Ins(1,3,4)P3 => phytate (M00132)
- Polyamine biosynthesis, arginine => ornithine => putrescine (M00134)
- Lysine degradation, lysine => saccharopine => acetoacetyl-CoA (M00032)
- Deoxyribonucleotide biosynthesis, ADP/GDP/CDP/UDP => dATP/dGTP/dCTP/dUTP (M00053)
- Methionine salvage pathway (M00034)
- Leucine degradation, leucine => acetoacetate + acetyl-CoA (M00036)
- beta-Oxidation, acyl-CoA synthesis (M00086)
- GABA biosynthesis, eukaryotes, putrescine => GABA (M00135)
- GPI-anchor biosynthesis, core oligosaccharide (M00065)
- Lactosylceramide biosynthesis (M00066)
- C1-unit interconversion, eukaryotes (M00141)
- NADH:ubiquinone oxidoreductase, mitochondria (M00142)
- N-glycan precursor biosynthesis (M00055)
- Glycosaminoglycan biosynthesis, linkage tetrasaccharide (M00057)
- Glycosaminoglycan biosynthesis, chondroitin sulfate backbone (M00058)
- Glycosaminoglycan biosynthesis, heparan sulfate backbone (M00059)
- Cysteine biosynthesis, homocysteine + serine => cysteine (M00338)
- Melatonin biosynthesis, animals, tryptophan => serotonin => melatonin (M00037)
- Tryptophan metabolism, tryptophan => kynurenine => 2-aminomuconate (M00038)
- Catecholamine biosynthesis, tyrosine => dopamine => noradrenaline => adrenaline (M00042)
- Tyrosine degradation, tyrosine => homogentisate (M00044)
- Histidine degradation, histidine => N-formiminoglutamate => glutamate (M00045)
- Creatine pathway (M00047)
- NADH dehydrogenase (ubiquinone) Fe-S protein/flavoprotein complex, mitochondria (M00143)
- NADH dehydrogenase (ubiquinone) 1 beta subcomplex (M00147)
- Citrate cycle, first carbon oxidation, oxaloacetate => 2-oxoglutarate (M00010)
- Glycolysis, core module involving three-carbon compounds (M00002)
- Gluconeogenesis, oxaloacetate => fructose-6P (M00003)
- Pentose phosphate pathway (Pentose phosphate cycle) (M00004)
- PRPP biosynthesis, ribose-5P => PRPP (M00005)
- Pentose phosphate pathway, oxidative phase, glucose-6P => ribulose-5P (M00006)
- Glycolysis (Embden-Meyerhof pathway), glucose => pyruvate (M00001)
- Glutathione biosynthesis, glutamate => glutathione (M00118)
- Fatty acid elongation in endoplasmic reticulum (M00415)
- Pentose phosphate pathway, non-oxidative phase, fructose-6P => ribose-5P (M00007)
- Cholecalciferol biosynthesis (M00103)
- Glucuronate pathway (uronate pathway) (M00014)
- Proline biosynthesis, glutamate => proline (M00015)
- Coenzyme A biosynthesis, pantothenate => CoA (M00120)
- C5 isoprenoid biosynthesis, mevalonate pathway (M00095)
- Acylglycerol degradation (M00098)
- Sphingosine biosynthesis (M00099)
- Sphingosine degradation (M00100)
- Cholesterol biosynthesis, FPP => cholesterol (M00101)
- Propanoyl-CoA metabolism, propanoyl-CoA => succinyl-CoA (M00741)
- Cytochrome bc1 complex respiratory unit (M00151)
- UDP-Glc biosynthesis, Glc => UDP-Glc (M00549)
- Betaine biosynthesis, choline => betaine (M00555)
- Glycine cleavage system (M00621)
- Galactose degradation, Leloir pathway, galactose => alpha-D-glucose-1P (M00632)
- UDP-Gal biosynthesis, Gal => UDP-Gal (M00554)
- Sulfoglycolipids biosynthesis, ceramide/1-alkyl-2-acylglycerol => sulfatide/seminolipid (M00067)
- Glycosphingolipid biosynthesis, globo-series, LacCer => Gb4Cer (M00068)
- Glycosphingolipid biosynthesis, ganglio series, LacCer => GT3 (M00069)
- Glycosphingolipid biosynthesis, lacto-series, LacCer => Lc4Cer (M00070)
- Glycosphingolipid biosynthesis, neolacto-series, LacCer => nLc4Cer (M00071)
- N-glycosylation by oligosaccharyltransferase (M00072)
- N-glycan precursor trimming (M00073)
- N-glycan biosynthesis, complex type (M00075)
- Dermatan sulfate degradation (M00076)
- Chondroitin sulfate degradation (M00077)
- F-type ATPase, eukaryotes (M00158)
- V-type ATPase, eukaryotes (M00160)
- Heparan sulfate degradation (M00078)
- Keratan sulfate degradation (M00079)
- Fatty acid biosynthesis, initiation (M00082)
- Fatty acid biosynthesis, elongation (M00083)
- Pyruvate oxidation, pyruvate => acetyl-CoA (M00307)
- Fatty acid elongation in mitochondria (M00085)
- beta-Oxidation (M00087)
- Triacylglycerol biosynthesis (M00089)
- Phosphatidylcholine (PC) biosynthesis, choline => PC (M00090)
- Phosphatidylcholine (PC) biosynthesis, PE => PC (M00091)
- Phosphatidylethanolamine (PE) biosynthesis, ethanolamine => PE (M00092)
- Ceramide biosynthesis (M00094)
- beta-Oxidation, peroxisome, VLCFA (M00861)
- Fatty acid biosynthesis in mitochondria, animals (M00873)
- Heme biosynthesis, animals and fungi, glycine => heme (M00868)
- Tetrahydrobiopterin biosynthesis, GTP => BH4 (M00842)
- Arginine biosynthesis, ornithine => arginine (M00844)
- Glycogen degradation, glycogen => glucose-6P (M00855)
- Glycogen biosynthesis, glucose-1P => glycogen/starch (M00854)
- Lipoic acid biosynthesis, eukaryotes, octanoyl-ACP => dihydrolipoyl-H (M00882)
- Lipoic acid biosynthesis, animals and bacteria, octanoyl-ACP => dihydrolipoyl-H => dihydrolipoyl-E2 (M00883)
- Molybdenum cofactor biosynthesis, GTP => molybdenum cofactor (M00880)
- UDP-GlcNAc biosynthesis, eukaryotes, Fru-6P => UDP-GlcNAc (M00892)
- beta-Oxidation, peroxisome, tri/dihydroxycholestanoyl-CoA => choloyl/chenodeoxycholoyl-CoA (M00862)
- Pyrimidine deoxyribonucleotide biosynthesis, UDP => dTTP (M00938)
- Proline degradation, proline => glutamate (M00970)
- Proline metabolism (M00972)
- Guanine ribonucleotide degradation, GMP => Urate (M00959)
- CMP-Neu5Ac/Neu5Gc biosynthesis, animals, UDP-GlcNAc => CMP-Neu5Ac => CMP-Neu5Gc (M00955)
- Betaine metabolism, animals, betaine => glycine (M00974)
- Adenine ribonucleotide degradation, AMP => Urate (M00958)
- NAD biosynthesis, tryptophan => quinolinate => NAD (M00912)
- GDP-L-Fuc biosynthesis, GDP-Man => GDP-L-Fuc (M01016)
- GPI-anchor remodeling (M00983)
- UDP-GlcNAc biosynthesis, GlcNAc => UDP-GlcNAc (M01003)
- GDP-Man biosynthesis, Man => GDP-Man (M01015)
- GDP-L-Fuc biosynthesis, L-Fuc => GDP-L-Fuc (M01001)
- GDP-Man biosynthesis, Fru-6P => GDP-Man (M01000)
